Microbial metabolism in diverse environments - Pasteurella dagmatis
KEGG pathway pdag01120
Organism: Pasteurella dagmatis (Prokaryotes > Bacteria > other Gammaproteobacteria > Pasteurella)
Genes are placed on KEGG's reference pathway by orthology. The organism may not use every step.
Class: Pathway map

Pentose phosphate pathway (Pentose phosphate cycle) (module M00004, complete in this genome)
1) beta-D-Glucose 6-phosphate <=> D-Glucono-1,5-lactone 6-phosphate. beta-D-Glucose 6-phosphate + NADP+ <=> D-Glucono-1,5-lactone 6-phosphate + NADPH + H+ (R02736, EC 1.1.1.363, 1.1.1.49). Catalysed by glucose-6-phosphate 1-dehydrogenase: zwf (4362423_01732). Alternatively: beta-D-Glucose 6-phosphate + NAD+ <=> D-Glucono-1,5-lactone 6-phosphate + NADH + H+ (R10907, EC 1.1.1.363). Catalysed by glucose-6-phosphate 1-dehydrogenase: zwf.
2) D-Glucono-1,5-lactone 6-phosphate <=> 6-Phospho-D-gluconate. D-Glucono-1,5-lactone 6-phosphate + H2O <=> 6-Phospho-D-gluconate (R02035, EC 3.1.1.31). Catalysed by 6-phosphogluconolactonase: pgl (4362423_01733).
3) 6-Phospho-D-gluconate <=> D-Ribulose 5-phosphate. 6-Phospho-D-gluconate + NADP+ <=> D-Ribulose 5-phosphate + CO2 + NADPH + H+ (R01528, EC 1.1.1.44). Catalysed by 6-phosphogluconate dehydrogenase: gnd (4362423_01735). Alternatively: 6-Phospho-D-gluconate + NAD+ <=> D-Ribulose 5-phosphate + CO2 + NADH + H+ (R10221, EC 1.1.1.343). Catalysed by 6-phosphogluconate dehydrogenase: gnd.
4) D-Ribulose 5-phosphate <=> D-Xylulose 5-phosphate (R01529, EC 5.1.3.1). Catalysed by ribulose-phosphate 3-epimerase: dod_2 (4362423_01673).
5) From the product of step 3: D-Ribulose 5-phosphate <=> D-Ribose 5-phosphate. D-Ribose 5-phosphate <=> D-Ribulose 5-phosphate (R01056, EC 5.3.1.6). Catalysed by ribose 5-phosphate isomerase A: rpiA (4362423_01462).
6) D-Ribose 5-phosphate + D-Xylulose 5-phosphate <=> Sedoheptulose 7-phosphate + D-Glyceraldehyde 3-phosphate. Sedoheptulose 7-phosphate + D-Glyceraldehyde 3-phosphate <=> D-Ribose 5-phosphate + D-Xylulose 5-phosphate (R01641, EC 2.2.1.1). Catalysed by transketolase: tktB (4362423_01639).
7) Sedoheptulose 7-phosphate + D-Glyceraldehyde 3-phosphate <=> D-Erythrose 4-phosphate + D-Fructose 6-phosphate (R08575, EC 2.2.1.2). Catalysed by transaldolase: talA (4362423_01691).
8) D-Erythrose 4-phosphate + D-Xylulose 5-phosphate <=> D-Fructose 6-phosphate + D-Glyceraldehyde 3-phosphate. D-Fructose 6-phosphate + D-Glyceraldehyde 3-phosphate <=> D-Erythrose 4-phosphate + D-Xylulose 5-phosphate (R01067, EC 2.2.1.1). Catalysed by transketolase: tktB.
9) D-Fructose 6-phosphate <=> alpha-D-Glucose 6-phosphate. alpha-D-Glucose 6-phosphate <=> D-Fructose 6-phosphate (R13199, EC 5.3.1.9). Catalysed by glucose-6-phosphate isomerase: pgi (4362423_00879).
10) alpha-D-Glucose 6-phosphate <=> beta-D-Glucose 6-phosphate (R02739, EC 5.1.3.15, 5.3.1.9). Catalysed by glucose-6-phosphate 1-epimerase: yeaD_1 (4362423_00692), yeaD_2 (4362423_00734); glucose-6-phosphate isomerase: pgi.

Ascorbate degradation, ascorbate => D-xylulose-5P (module M00550, complete in this genome)
1) Ascorbate <=> L-Ascorbate 6-phosphate. Protein N(pi)-phospho-L-histidine + Ascorbate <=> Protein histidine + L-Ascorbate 6-phosphate (R07671, EC 2.7.1.194). Catalysed by ascorbate PTS system EIIA or EIIAB component: ulaC (4362423_00126); ascorbate PTS system EIIB component: ulaA (4362423_00125).
2) L-Ascorbate 6-phosphate <=> 3-Dehydro-L-gulonate 6-phosphate. L-Ascorbate 6-phosphate + H2O <=> 3-Dehydro-L-gulonate 6-phosphate (R07677, EC 3.1.1.-). Catalysed by L-ascorbate 6-phosphate lactonase: ulaG (4362423_00124).
3) 3-Dehydro-L-gulonate 6-phosphate <=> L-Xylulose 5-phosphate. 3-Dehydro-L-gulonate 6-phosphate + H+ <=> L-Xylulose 5-phosphate + CO2 (R07125, EC 4.1.1.85). Catalysed by 3-dehydro-L-gulonate-6-phosphate decarboxylase: sgbH1 (4362423_00127).
4) L-Xylulose 5-phosphate <=> L-Ribulose 5-phosphate. L-Ribulose 5-phosphate <=> L-Xylulose 5-phosphate (R03244, EC 5.1.3.22). Catalysed by L-ribulose-5-phosphate 3-epimerase: sgbU_1 (4362423_00122), sgbU_2 (4362423_01635).
5) L-Ribulose 5-phosphate <=> D-Xylulose 5-phosphate (R05850, EC 5.1.3.4). Catalysed by L-ribulose-5-phosphate 4-epimerase: sgbE_1 (4362423_00121), sgbE_2 (4362423_01636).

Phosphate acetyltransferase-acetate kinase pathway, acetyl-CoA => acetate (module M00579, complete in this genome)
1) Acetyl-CoA <=> Acetyl phosphate. Acetyl-CoA + Orthophosphate <=> CoA + Acetyl phosphate (R00230, EC 2.3.1.8). Catalysed by phosphate acetyltransferase: pta (4362423_00699).
2) Acetyl phosphate <=> Acetate. ATP + Acetate <=> ADP + Acetyl phosphate (R00315, EC 2.7.2.1). Catalysed by acetate kinase: ackA (4362423_00700).

CAM (Crassulacean acid metabolism), dark (module M00168, complete in this genome)
1) Phosphoenolpyruvate + CO2 <=> Oxaloacetate. Orthophosphate + Oxaloacetate <=> H2O + Phosphoenolpyruvate + CO2 (R00345, EC 4.1.1.31). Catalysed by phosphoenolpyruvate carboxylase: ppc (4362423_00814).
2) Oxaloacetate <=> (S)-Malate. (S)-Malate + NAD+ <=> Oxaloacetate + NADH + H+ (R00342, EC 1.1.1.37). Catalysed by malate dehydrogenase: mdh (4362423_00924).

Reductive pentose phosphate cycle (Calvin cycle) (module M00165, partly present)
1) CO2 + D-Ribulose 1,5-bisphosphate <=> 3-Phospho-D-glycerate. Reaction R00024. No gene is listed for this step.
2) 3-Phospho-D-glycerate <=> 3-Phospho-D-glyceroyl phosphate. ATP + 3-Phospho-D-glycerate <=> ADP + 3-Phospho-D-glyceroyl phosphate (R01512, EC 2.7.2.3). Catalysed by phosphoglycerate kinase: pgk (4362423_02012).
3) 3-Phospho-D-glyceroyl phosphate <=> D-Glyceraldehyde 3-phosphate. D-Glyceraldehyde 3-phosphate + Orthophosphate + NAD+ <=> 3-Phospho-D-glyceroyl phosphate + NADH + H+ (R01061, EC 1.2.1.12). Catalysed by glyceraldehyde 3-phosphate dehydrogenase (phosphorylating): gapA (4362423_01274).
4) D-Glyceraldehyde 3-phosphate <=> Glycerone phosphate (R01015, EC 5.3.1.1). Catalysed by triosephosphate isomerase (TIM): tpiA1 (4362423_01584).
5) D-Glyceraldehyde 3-phosphate + Glycerone phosphate <=> D-Fructose 1,6-bisphosphate. D-Fructose 1,6-bisphosphate <=> Glycerone phosphate + D-Glyceraldehyde 3-phosphate (R01068, EC 4.1.2.13). Catalysed by fructose-bisphosphate aldolase, class II: fbaA (4362423_01916), fba (4362423_02014).
6) D-Fructose 1,6-bisphosphate <=> D-Fructose 6-phosphate. D-Fructose 1,6-bisphosphate + H2O <=> D-Fructose 6-phosphate + Orthophosphate (R00762, EC 3.1.3.11). Catalysed by fructose-1,6-bisphosphatase II: glpX (4362423_01796); fructose-1,6-bisphosphatase I: fbp (4362423_01282).
7) D-Fructose 6-phosphate + D-Glyceraldehyde 3-phosphate <=> D-Erythrose 4-phosphate + D-Xylulose 5-phosphate. Reaction R01067 (tktB), as in step 8 of module M00004.
8) D-Erythrose 4-phosphate + Glycerone phosphate <=> Sedoheptulose 1,7-bisphosphate. Sedoheptulose 1,7-bisphosphate <=> Glycerone phosphate + D-Erythrose 4-phosphate (R01829, EC 4.1.2.13). Catalysed by fructose-bisphosphate aldolase, class II: fbaA, fba.
9) From the product of step 7: D-Erythrose 4-phosphate + D-Fructose 6-phosphate <=> Sedoheptulose 7-phosphate + D-Glyceraldehyde 3-phosphate. Reaction R08575 (talA), as in step 7 of module M00004.
10) From the product of step 8: Sedoheptulose 1,7-bisphosphate <=> Sedoheptulose 7-phosphate. Reaction R01845. No gene is listed for this step.
11) Sedoheptulose 7-phosphate + D-Glyceraldehyde 3-phosphate <=> D-Ribose 5-phosphate + D-Xylulose 5-phosphate. Reaction R01641 (tktB), as in step 6 of module M00004.
12) D-Ribose 5-phosphate <=> D-Ribulose 5-phosphate. Reaction R01056 (rpiA), as in step 5 of module M00004.
13) From the product of step 11: D-Xylulose 5-phosphate <=> D-Ribulose 5-phosphate. Reaction R01529 (dod_2), as in step 4 of module M00004.
14) D-Ribulose 5-phosphate <=> D-Ribulose 1,5-bisphosphate. Reaction R01523. No gene is listed for this step.

Reductive citrate cycle (Arnon-Buchanan cycle) (module M00173, partly present)
1) Acetyl-CoA <=> Pyruvate. Reaction R01196 or R10866. No gene is listed for this step.
2) Pyruvate <=> Phosphoenolpyruvate. Reaction R00199 or R00206. No gene is listed for this step.
3) Phosphoenolpyruvate <=> Oxaloacetate. Reaction R00345 (ppc), as in step 1 of module M00168.
4) Oxaloacetate <=> (S)-Malate. Reaction R00342 (mdh), as in step 2 of module M00168.
5) (S)-Malate <=> Fumarate. (S)-Malate <=> Fumarate + H2O (R01082, EC 4.2.1.2). Catalysed by fumarate hydratase, class II: fumC (4362423_01106).
6) Fumarate <=> Succinate. Quinone + Succinate <=> Hydroquinone + Fumarate (R02164, EC 1.3.5.1). Catalysed by succinate dehydrogenase flavoprotein subunit: frdA_1 (4362423_01149); succinate dehydrogenase iron-sulfur subunit: frdB (4362423_01150); succinate dehydrogenase subunit C: frdC (4362423_01151); succinate dehydrogenase subunit D: frdD (4362423_01152).
7) Succinate <=> Succinyl-CoA. ATP + Succinate + CoA <=> ADP + Orthophosphate + Succinyl-CoA (R00405, EC 6.2.1.5). Catalysed by succinyl-CoA synthetase alpha subunit: sucD (4362423_00897); succinyl-CoA synthetase beta subunit: sucC (4362423_00898).
8) Succinyl-CoA <=> 2-Oxoglutarate. Reaction R01197. No gene is listed for this step.
9) 2-Oxoglutarate <=> Isocitrate. Isocitrate + NADP+ <=> 2-Oxoglutarate + CO2 + NADPH + H+ (R00267, EC 1.1.1.42). Catalysed by isocitrate dehydrogenase: icd (4362423_01687).
10) Isocitrate <=> cis-Aconitate. Isocitrate <=> cis-Aconitate + H2O (R01900, EC 4.2.1.3). Catalysed by aconitate hydratase 2 / 2-methylisocitrate dehydratase: acnB (4362423_01146).
11) cis-Aconitate <=> Citrate. Citrate <=> cis-Aconitate + H2O (R01325, EC 4.2.1.3). Catalysed by aconitate hydratase 2 / 2-methylisocitrate dehydratase: acnB.
12) Citrate <=> (3S)-Citryl-CoA. Reaction R01322. No gene is listed for this step.
13) (3S)-Citryl-CoA <=> Oxaloacetate + Acetyl-CoA. Reaction R00354. No gene is listed for this step.

Formaldehyde assimilation, serine pathway (module M00346, partly present)
1) Glycine <=> L-Serine. 5,10-Methylenetetrahydrofolate + Glycine + H2O <=> Tetrahydrofolate + L-Serine (R00945, EC 2.1.2.1). Catalysed by glycine hydroxymethyltransferase: glyA (4362423_00430).
2) L-Serine <=> Hydroxypyruvate. Reaction R00588. No gene is listed for this step.
3) Hydroxypyruvate <=> D-Glycerate. D-Glycerate + NAD+ <=> Hydroxypyruvate + NADH + H+ (R01388, EC 1.1.1.29). Catalysed by glycerate dehydrogenase: 4362423_00913.
4) D-Glycerate <=> 2-Phospho-D-glycerate. D-Glycerate + ATP <=> 2-Phospho-D-glycerate + ADP (R08572, EC 2.7.1.165). Catalysed by glycerate 2-kinase: glxK (4362423_01504).
5) 2-Phospho-D-glycerate <=> Phosphoenolpyruvate. 2-Phospho-D-glycerate <=> Phosphoenolpyruvate + H2O (R00658, EC 4.2.1.11). Catalysed by enolase 1/2/3: eno (4362423_02061).
6) Phosphoenolpyruvate <=> Oxaloacetate. Reaction R00345 (ppc), as in step 1 of module M00168.
7) Oxaloacetate <=> (S)-Malate. Reaction R00342 (mdh), as in step 2 of module M00168.
8) (S)-Malate <=> L-Malyl-CoA. Reaction R01256. No gene is listed for this step.
9) L-Malyl-CoA <=> Glyoxylate. Reaction R00473. No gene is listed for this step.
10) Glyoxylate <=> Glycine. Reaction R00588. No gene is listed for this step.

Dissimilatory nitrate reduction, nitrate => ammonia (module M00530, partly present)
1) Nitrate => Nitrite. Nitrite + Acceptor + H2O <=> Nitrate + Reduced acceptor (R00798, EC 1.7.99.-). Catalysed by nitrate reductase (cytochrome): napA (4362423_01706); nitrate reductase (cytochrome), electron transfer subunit: napB (4362423_01709). Alternatively: 2 Ferrocytochrome + Nitrate <=> 2 Ferricytochrome + Nitrite + H2O (R03071, EC 1.9.6.1). Catalysed by nitrate reductase (cytochrome): napA.
2) Nitrite <=> Ammonia. Ammonia + 2 H2O + 6 Ferricytochrome c <=> Nitrite + 6 Ferrocytochrome c + 6 H+ (R05712, EC 1.7.2.2). Catalysed by nitrite reductase (cytochrome c-552): nrfA (4362423_01343).

Further reactions
Acetyl-CoA <=> Malonyl-CoA. ATP + Acetyl-CoA + HCO3- <=> ADP + Orthophosphate + Malonyl-CoA (R00742, EC 6.4.1.2). Catalysed by acetyl-CoA carboxylase, biotin carboxylase subunit: accC (4362423_01236); acetyl-CoA carboxylase carboxyl transferase subunit alpha: accA (4362423_00889); acetyl-CoA carboxylase carboxyl transferase subunit beta: accD (4362423_00773); acetyl-CoA carboxylase biotin carboxyl carrier protein: accB (4362423_01237).
Acetoacetyl-CoA <=> Acetyl-CoA. 2 Acetyl-CoA <=> CoA + Acetoacetyl-CoA (R00238, EC 2.3.1.9). Catalysed by acetyl-CoA C-acetyltransferase: thlA (4362423_01899).
Acetaldehyde <=> Acetyl-CoA. Acetaldehyde + CoA + NAD+ <=> Acetyl-CoA + NADH + H+ (R00228, EC 1.2.1.10). Catalysed by acetaldehyde dehydrogenase / alcohol dehydrogenase: adhE_2 (4362423_01775).
Oxaloacetate + Acetyl-CoA <=> Citrate. Citrate + CoA <=> Acetyl-CoA + H2O + Oxaloacetate (R00351, EC 2.3.3.1). Catalysed by citrate synthase: gltA (4362423_00901).
Isocitrate <=> Oxalosuccinate. Isocitrate + NADP+ <=> Oxalosuccinate + NADPH + H+ (R01899, EC 1.1.1.42). Catalysed by isocitrate dehydrogenase: icd.
Oxalosuccinate <=> 2-Oxoglutarate. Oxalosuccinate <=> 2-Oxoglutarate + CO2 (R00268, EC 1.1.1.42). Catalysed by isocitrate dehydrogenase: icd.
2-Oxoglutarate <=> L-Glutamate. L-Glutamate + NADP+ + H2O <=> 2-Oxoglutarate + Ammonia + NADPH + H+ (R00248, EC 1.4.1.4). Catalysed by glutamate dehydrogenase (NADP+): gdhA (4362423_01327).
(R)-2-Hydroxyglutarate <=> 2-Oxoglutarate (R13036, EC 1.1.-.-). Catalysed by (R)-2-hydroxyglutarate dehydrogenase: 4362423_01083.
CO2 <=> Formate. CO2 + Hydrogen <=> Formate (R12754, EC 1.17.98.5). Catalysed by formate dehydrogenase (hydrogenase) / hydrogen-dependent carbon dioxide reductase: fdxG (4362423_00443).
10-Formyltetrahydrofolate <=> 5,10-Methenyltetrahydrofolate. 5,10-Methenyltetrahydrofolate + H2O <=> 10-Formyltetrahydrofolate + H+ (R01655, EC 3.5.4.9). Catalysed by methylenetetrahydrofolate dehydrogenase (NADP+) / methenyltetrahydrofolate cyclohydrolase: folD (4362423_00092).
5,10-Methenyltetrahydrofolate <=> 5,10-Methylenetetrahydrofolate. 5,10-Methylenetetrahydrofolate + NADP+ <=> 5,10-Methenyltetrahydrofolate + NADPH (R01220, EC 1.5.1.5). Catalysed by methylenetetrahydrofolate dehydrogenase (NADP+) / methenyltetrahydrofolate cyclohydrolase: folD.
5,10-Methylenetetrahydrofolate <=> 5-Methyltetrahydrofolate. 5-Methyltetrahydrofolate + NAD+ <=> 5,10-Methylenetetrahydrofolate + NADH + H+ (R07168, EC 1.5.1.54). Catalysed by methylenetetrahydrofolate reductase (NADH): metF (4362423_00965).
(2R)-3-Sulfolactate <=> 3-Sulfopyruvate. (2R)-3-Sulfolactate + NAD+ <=> 3-Sulfopyruvate + NADH + H+ (R07136, EC 1.1.1.37). Catalysed by malate dehydrogenase: mdh.
L-Aspartate <=> 4-Phospho-L-aspartate. ATP + L-Aspartate <=> ADP + 4-Phospho-L-aspartate (R00480, EC 2.7.2.4). Catalysed by aspartate kinase: lysC (4362423_01292); bifunctional aspartokinase / homoserine dehydrogenase 1: thrA (4362423_00420).
4-Phospho-L-aspartate <=> L-Aspartate 4-semialdehyde. L-Aspartate 4-semialdehyde + Orthophosphate + NADP+ <=> 4-Phospho-L-aspartate + NADPH + H+ (R02291, EC 1.2.1.11). Catalysed by aspartate-semialdehyde dehydrogenase: asd (4362423_01659).
2-Dehydro-3-deoxy-6-phospho-D-gluconate <=> Pyruvate + D-Glyceraldehyde 3-phosphate. 2-Dehydro-3-deoxy-6-phospho-D-gluconate <=> D-Glyceraldehyde 3-phosphate + Pyruvate (R05605, EC 4.1.2.14). Catalysed by 2-dehydro-3-deoxyphosphogluconate aldolase / (4S)-4-hydroxy-2-oxoglutarate aldolase: eda1 (4362423_00172).
D-Fructose 6-phosphate <=> D-Fructose 1,6-bisphosphate. ATP + D-Fructose 6-phosphate <=> ADP + D-Fructose 1,6-bisphosphate (R00756, EC 2.7.1.11). Catalysed by 6-phosphofructokinase 1: pfkA (4362423_00363).
Oxaloacetate <=> Phosphoenolpyruvate. ATP + Oxaloacetate <=> ADP + Phosphoenolpyruvate + CO2 (R00341, EC 4.1.1.49). Catalysed by phosphoenolpyruvate carboxykinase (ATP): pckA (4362423_01724).
(S)-Malate <=> Pyruvate + CO2. (S)-Malate + NADP+ <=> Pyruvate + CO2 + NADPH + H+ (R00216, EC 1.1.1.40). Catalysed by malate dehydrogenase (oxaloacetate-decarboxylating)(NADP+): maeB (4362423_01370).
(Z)-But-2-ene-1,2,3-tricarboxylate <=> (2S,3R)-3-Hydroxybutane-1,2,3-tricarboxylate. (2S,3R)-3-Hydroxybutane-1,2,3-tricarboxylate <=> (Z)-But-2-ene-1,2,3-tricarboxylate + H2O (R04425, EC 4.2.1.99). Catalysed by aconitate hydratase 2 / 2-methylisocitrate dehydratase: acnB.
Ethylene glycol <=> Glycolaldehyde. Ethylene glycol + NAD+ <=> Glycolaldehyde + NADH + H+ (R01781, EC 1.1.1.77). Catalysed by lactaldehyde reductase: adhE_1 (4362423_01526).
Glycolaldehyde <=> Glycolate. Glycolaldehyde + NAD+ + H2O <=> Glycolate + NADH + H+ (R01333, EC 1.2.1.21). Catalysed by lactaldehyde dehydrogenase / glycolaldehyde dehydrogenase: attK (4362423_01527).
Glycolate <=> Glyoxylate. Glycolate + NAD+ <=> Glyoxylate + NADH + H+ (R00717, EC 1.1.1.29). Catalysed by glycerate dehydrogenase: 4362423_00913.
Pyruvate <=> Phosphoenolpyruvate. ATP + Pyruvate <=> ADP + Phosphoenolpyruvate (R00200, EC 2.7.1.40). Catalysed by pyruvate kinase: pykA (4362423_00790).
Pyruvate <=> Acetyl-CoA. Pyruvate + CoA + NAD+ <=> Acetyl-CoA + CO2 + NADH + H+ (R00209, EC 1.2.1.104). Catalysed by pyruvate dehydrogenase E1 component: aceE (4362423_00571); dihydrolipoyl dehydrogenase: lpd (4362423_00573); pyruvate dehydrogenase E2 component (dihydrolipoyllysine-residue acetyltransferase): aceF (4362423_00572).
Pyruvate <=> Acetyl-CoA. Acetyl-CoA + Formate <=> CoA + Pyruvate (R00212, EC 2.3.1.54). Catalysed by formate C-acetyltransferase: pflB (4362423_00369).
2-Oxoglutarate <=> Succinyl-CoA. 2-Oxoglutarate + CoA + NAD+ <=> Succinyl-CoA + CO2 + NADH + H+ (R08549, EC 1.2.1.105). Catalysed by 2-oxoglutarate dehydrogenase E1 component: sucA (4362423_00900); dihydrolipoyl dehydrogenase: lpd; 2-oxoglutarate dehydrogenase E2 component (dihydrolipoamide succinyltransferase): sucB (4362423_00899).
L-Glutamate <=> L-Glutamyl-tRNA(Glu). tRNA(Glu) + L-Glutamate + ATP <=> L-Glutamyl-tRNA(Glu) + Diphosphate + AMP (R05578, EC 6.1.1.17). Catalysed by glutamyl-tRNA synthetase: gltX (4362423_00334).
L-Glutamyl-tRNA(Glu) <=> (S)-4-Amino-5-oxopentanoate. L-Glutamyl-tRNA(Glu) + NADPH + H+ <=> (S)-4-Amino-5-oxopentanoate + tRNA(Glu) + NADP+ (R04109, EC 1.2.1.70). Catalysed by glutamyl-tRNA reductase: hemA (4362423_01029).
(S)-4-Amino-5-oxopentanoate <=> 5-Aminolevulinate. 5-Aminolevulinate <=> (S)-4-Amino-5-oxopentanoate (R02272, EC 5.4.3.8). Catalysed by glutamate-1-semialdehyde 2,1-aminomutase: hemL (4362423_00538).
5-Aminolevulinate <=> Porphobilinogen. 2 5-Aminolevulinate <=> Porphobilinogen + 2 H2O (R00036, EC 4.2.1.24). Catalysed by porphobilinogen synthase: hemB (4362423_01485).
Porphobilinogen <=> Hydroxymethylbilane. 4 Porphobilinogen + H2O <=> Hydroxymethylbilane + 4 Ammonia (R00084, EC 2.5.1.61). Catalysed by hydroxymethylbilane synthase: hemC (4362423_01975).
Hydroxymethylbilane <=> Uroporphyrinogen III. Hydroxymethylbilane <=> Uroporphyrinogen III + H2O (R03165, EC 4.2.1.75). Catalysed by uroporphyrinogen-III synthase: hemD (4362423_01976).
Uroporphyrinogen III <=> Precorrin 2. 2 S-Adenosyl-L-methionine + Uroporphyrinogen III <=> 2 S-Adenosyl-L-homocysteine + Precorrin 2 (R03194, EC 2.1.1.107). Catalysed by uroporphyrin-III C-methyltransferase: 4362423_01977.
3-Phospho-D-glycerate <=> 3-Phosphonooxypyruvate. 3-Phospho-D-glycerate + NAD+ <=> 3-Phosphonooxypyruvate + NADH + H+ (R01513, EC 1.1.1.95). Catalysed by D-3-phosphoglycerate dehydrogenase / 2-oxoglutarate reductase: serA (4362423_01463).
Glycerone phosphate <=> Methylglyoxal. Glycerone phosphate <=> Methylglyoxal + Orthophosphate (R01016, EC 4.2.3.3). Catalysed by methylglyoxal synthase: mgsA (4362423_00602).
D-Ribose 5-phosphate <=> 5-Phospho-alpha-D-ribose 1-diphosphate. ATP + D-Ribose 5-phosphate <=> AMP + 5-Phospho-alpha-D-ribose 1-diphosphate (R01049, EC 2.7.6.1). Catalysed by ribose-phosphate pyrophosphokinase: prs (4362423_00615).
Glutaconyl-1-CoA <=> Crotonoyl-CoA. Glutaconyl-1-CoA <=> Crotonoyl-CoA + CO2 (R03028, EC 1.3.8.6, 7.2.4.5). Catalysed by carboxybiotin decarboxylase: oadB (4362423_01743).
L-Serine <=> O-Acetyl-L-serine. L-Serine + Acetyl-CoA <=> O-Acetyl-L-serine + CoA (R00586, EC 2.3.1.30). Catalysed by serine O-acetyltransferase: cysE (4362423_01744).
Hydrogen sulfide + O-Acetyl-L-serine <=> Acetate + L-Cysteine. O-Acetyl-L-serine + Hydrogen sulfide <=> L-Cysteine + Acetate (R00897, EC 2.5.1.47). Catalysed by cysteine synthase: cysK (4362423_02060).
L-Serine <=> 5,10-Methylenetetrahydromethanopterin. L-Serine + 5,6,7,8-Tetrahydromethanopterin <=> 5,10-Methylenetetrahydromethanopterin + Glycine + H2O (R09099, EC 2.1.2.1). Catalysed by glycine hydroxymethyltransferase: glyA.
2-Phospho-D-glycerate <=> 3-Phospho-D-glycerate (R01518, EC 5.4.2.11). Catalysed by 2,3-bisphosphoglycerate-dependent phosphoglycerate mutase: gpmA (4362423_01830).
alpha-D-Glucose 6-phosphate <=> beta-D-Fructose 6-phosphate (R02740, EC 5.3.1.9). Catalysed by glucose-6-phosphate isomerase: pgi.
4-Hydroxybenzoate <=> Phenol. 4-Hydroxybenzoate <=> Phenol + CO2 (R01238, EC 4.1.1.61). Catalysed by flavin prenyltransferase: ubiX (4362423_00704).
Formate <=> CO2. Formate + NAD+ <=> H+ + CO2 + NADH (R00519, EC 1.17.1.9). Catalysed by formate dehydrogenase iron-sulfur subunit: fdxH (4362423_00885); formate dehydrogenase subunit gamma: fdxI (4362423_00886).
D-Gluconic acid <=> 6-Phospho-D-gluconate. ATP + D-Gluconic acid <=> ADP + 6-Phospho-D-gluconate (R01737, EC 2.7.1.12). Catalysed by gluconokinase: idnK (4362423_01088).
L-Aspartate 4-semialdehyde <=> (2S,4S)-4-Hydroxy-2,3,4,5-tetrahydrodipicolinate. L-Aspartate 4-semialdehyde + Pyruvate <=> (2S,4S)-4-Hydroxy-2,3,4,5-tetrahydrodipicolinate + H2O (R10147, EC 4.3.3.7). Catalysed by 4-hydroxy-tetrahydrodipicolinate synthase: dapA (4362423_00044).
Urea <=> HCO3- + Ammonia. Urea + 2 H2O <=> HCO3- + 2 Ammonia (R13420, EC 3.5.1.5). Catalysed by urease subunit alpha: ureC (4362423_00954); urease subunit beta: ureB (4362423_00955); urease subunit gamma: ureA (4362423_00956).
Ammonia <=> L-Glutamine. ATP + L-Glutamate + Ammonia <=> ADP + Orthophosphate + L-Glutamine (R00253, EC 6.3.1.2). Catalysed by glutamine synthetase: glnA (4362423_02131).
Dimethyl sulfide <=> Dimethyl sulfoxide. Dimethyl sulfide + Menaquinone + H2O <=> Dimethyl sulfoxide + Menaquinol (R09501, EC 1.8.5.3). Catalysed by anaerobic dimethyl sulfoxide reductase subunit A: dmsA (4362423_01645); anaerobic dimethyl sulfoxide reductase subunit B: dmsB_2 (4362423_01644); anaerobic dimethyl sulfoxide reductase subunit C: dmsC (4362423_01643).
3'-Phosphoadenylyl sulfate <=> Adenylyl sulfate. 3'-Phosphoadenylyl sulfate + H2O <=> Adenylyl sulfate + Orthophosphate (R00508, EC 3.1.3.7). Catalysed by 3'(2'), 5'-bisphosphate nucleotidase: cysQ (4362423_01731).
O-Succinyl-L-homoserine + Hydrogen sulfide <=> L-Homocysteine + Succinate (R01288, EC 2.5.1.48). Catalysed by cystathionine gamma-synthase: metB (4362423_01287).
Thiosulfate <=> Sulfite. Thiosulfate + Cyanide ion <=> Sulfite + Thiocyanate (R01931, EC 2.8.1.1). Catalysed by thiosulfate sulfurtransferase: glpE (4362423_01795).
Thiosulfate <=> Tetrathionate. Tetrathionate + 2 e- <=> 2 Thiosulfate (R10150). Catalysed by tetrathionate reductase subunit A: ttrA (4362423_00641); tetrathionate reductase subunit B: ttrB (4362423_00639); tetrathionate reductase subunit C: ttrC (4362423_00640).
Carbamoyl phosphate <=> Ammonia + CO2. ATP + Ammonia + HCO3- <=> ADP + Carbamoyl phosphate + H2O (R00150, EC 2.7.2.2). Catalysed by carbamate kinase: arcC1 (4362423_00475).
D-Glucose 1-phosphate <=> UDP-glucose. UTP + D-Glucose 1-phosphate <=> Diphosphate + UDP-glucose (R00289, EC 2.7.7.9). Catalysed by UTP--glucose-1-phosphate uridylyltransferase: galU (4362423_01598).
UDP-glucose <=> UDP-glucuronate. UDP-glucose + H2O + 2 NAD+ <=> UDP-glucuronate + 2 NADH + 2 H+ (R00286, EC 1.1.1.22). Catalysed by UDPglucose 6-dehydrogenase: hyaC (4362423_01257).
O-Phospho-L-serine <=> L-Serine. O-Phospho-L-serine + H2O <=> L-Serine + Orthophosphate (R00582, EC 3.1.3.3). Catalysed by phosphoserine phosphatase: serB (4362423_01436).
Ethanol <=> Acetaldehyde. Ethanol + NAD+ <=> Acetaldehyde + NADH + H+ (R00754, EC 1.1.1.1). Catalysed by acetaldehyde dehydrogenase / alcohol dehydrogenase: adhE_2.
D-Fructose 1-phosphate <=> Glycerone phosphate. D-Fructose 1-phosphate <=> Glycerone phosphate + D-Glyceraldehyde (R02568, EC 4.1.2.13). Catalysed by fructose-bisphosphate aldolase, class II: fbaA, fba.
alpha-D-Glucose <=> beta-D-Glucose (R01602, EC 5.1.3.3). Catalysed by aldose 1-epimerase: galM (4362423_01214).
D-Glucono-1,5-lactone <=> D-Gluconic acid. D-Glucono-1,5-lactone + H2O <=> D-Gluconic acid (R01519, EC 3.1.1.17). Catalysed by gluconolactonase: gnl (4362423_01633).
Butanal <=> Butanoyl-CoA. Butanal + CoA + NAD+ <=> Butanoyl-CoA + NADH + H+ (R01172, EC 1.2.1.10). Catalysed by acetaldehyde dehydrogenase / alcohol dehydrogenase: adhE_2.
Benzoyl phosphate <=> Benzoate. Benzoyl phosphate + H2O <=> Benzoate + Orthophosphate (R01421, EC 3.6.1.7). Catalysed by acylphosphatase: acyP (4362423_00604).
L-Homoserine <=> O-Phospho-L-homoserine. ATP + L-Homoserine <=> ADP + O-Phospho-L-homoserine (R01771, EC 2.7.1.39). Catalysed by homoserine kinase: thrB (4362423_00421).
O-Phospho-L-homoserine <=> L-Threonine. O-Phospho-L-homoserine + H2O <=> L-Threonine + Orthophosphate (R01466, EC 4.2.3.1). Catalysed by threonine synthase: thrC (4362423_00422).
L-Homoserine <=> L-Aspartate 4-semialdehyde. L-Homoserine + NAD+ <=> L-Aspartate 4-semialdehyde + NADH + H+ (R01773, EC 1.1.1.3). Catalysed by bifunctional aspartokinase / homoserine dehydrogenase 1: thrA.
L-Homoserine <=> L-Aspartate 4-semialdehyde. L-Homoserine + NADP+ <=> L-Aspartate 4-semialdehyde + NADPH + H+ (R01775, EC 1.1.1.3). Catalysed by bifunctional aspartokinase / homoserine dehydrogenase 1: thrA.
L-Homoserine <=> O-Succinyl-L-homoserine. Succinyl-CoA + L-Homoserine <=> CoA + O-Succinyl-L-homoserine (R01777, EC 2.3.1.46). Catalysed by homoserine O-acetyltransferase/O-succinyltransferase: metX (4362423_01060).
(S)-Lactaldehyde <=> (S)-Lactate. (S)-Lactaldehyde + NAD+ + H2O <=> (S)-Lactate + NADH + H+ (R01446, EC 1.2.1.22). Catalysed by lactaldehyde dehydrogenase / glycolaldehyde dehydrogenase: attK.
Trimethylamine N-oxide <=> Trimethylamine. Trimethylamine + 2 Ferricytochrome c + H2O <=> Trimethylamine N-oxide + 2 Ferrocytochrome c + 2 H+ (R02560, EC 1.7.2.3). Catalysed by trimethylamine-N-oxide reductase (cytochrome c): torA (4362423_01957); trimethylamine-N-oxide reductase (cytochrome c): torZ (4362423_00835).
epsilon-Caprolactone <=> 6-Hydroxyhexanoic acid. epsilon-Caprolactone + H2O <=> 6-Hydroxyhexanoic acid (R03751, EC 3.1.1.17). Catalysed by gluconolactonase: gnl.
4-Hydroxyphenylacetate <=> 3,4-Dihydroxyphenylacetate. 4-Hydroxyphenylacetate + Oxygen + NADH + H+ <=> 3,4-Dihydroxyphenylacetate + NAD+ + H2O (R02698, EC 1.14.14.9). Catalysed by flavin reductase (NADH): hpaC (4362423_01844).
N-Succinyl-LL-2,6-diaminoheptanedioate <=> LL-2,6-Diaminoheptanedioate. N-Succinyl-LL-2,6-diaminoheptanedioate + H2O <=> Succinate + LL-2,6-Diaminoheptanedioate (R02734, EC 3.5.1.18). Catalysed by succinyl-diaminopimelate desuccinylase: dapE (4362423_00253).
LL-2,6-Diaminoheptanedioate <=> meso-2,6-Diaminoheptanedioate (R02735, EC 5.1.1.7). Catalysed by diaminopimelate epimerase: dapF (4362423_02052).
meso-2,6-Diaminoheptanedioate <=> L-Lysine. meso-2,6-Diaminoheptanedioate <=> L-Lysine + CO2 (R00451, EC 4.1.1.20). Catalysed by diaminopimelate decarboxylase: lysA (4362423_01449).
L-Fucose <=> L-Fuculose (R03163, EC 5.3.1.25, 5.3.1.3). Catalysed by L-fucose/D-arabinose isomerase: fucI (4362423_01534).
L-Fuculose <=> L-Fuculose 1-phosphate. ATP + L-Fuculose <=> ADP + L-Fuculose 1-phosphate (R03241, EC 2.7.1.51). Catalysed by L-fuculokinase: lsrK (4362423_01533).
L-Fuculose 1-phosphate <=> (S)-Lactaldehyde + Glycerone phosphate. L-Fuculose 1-phosphate <=> Glycerone phosphate + (S)-Lactaldehyde (R02262, EC 4.1.2.17). Catalysed by L-fuculose-phosphate aldolase: fucA (4362423_01531).
O-Phospho-L-serine <=> 3-Phosphonooxypyruvate. O-Phospho-L-serine + 2-Oxoglutarate <=> 3-Phosphonooxypyruvate + L-Glutamate (R04173, EC 2.6.1.52). Catalysed by phosphoserine aminotransferase: serC (4362423_01127).
2,3,4,5-Tetrahydrodipicolinate <=> (2S,4S)-4-Hydroxy-2,3,4,5-tetrahydrodipicolinate. 2,3,4,5-Tetrahydrodipicolinate + NAD+ + H2O <=> (2S,4S)-4-Hydroxy-2,3,4,5-tetrahydrodipicolinate + NADH + H+ (R04198, EC 1.17.1.8). Catalysed by 4-hydroxy-tetrahydrodipicolinate reductase: dapB (4362423_00636).
2,3,4,5-Tetrahydrodipicolinate <=> (2S,4S)-4-Hydroxy-2,3,4,5-tetrahydrodipicolinate. 2,3,4,5-Tetrahydrodipicolinate + NADP+ + H2O <=> (2S,4S)-4-Hydroxy-2,3,4,5-tetrahydrodipicolinate + NADPH + H+ (R04199, EC 1.17.1.8). Catalysed by 4-hydroxy-tetrahydrodipicolinate reductase: dapB.
2,3,4,5-Tetrahydrodipicolinate <=> N-Succinyl-2-L-amino-6-oxoheptanedioate. Succinyl-CoA + 2,3,4,5-Tetrahydrodipicolinate + H2O <=> CoA + N-Succinyl-2-L-amino-6-oxoheptanedioate (R04365, EC 2.3.1.117). Catalysed by 2,3,4,5-tetrahydropyridine-2,6-dicarboxylate N-succinyltransferase: dapD (4362423_00723).
N-Succinyl-LL-2,6-diaminoheptanedioate <=> N-Succinyl-2-L-amino-6-oxoheptanedioate. N-Succinyl-LL-2,6-diaminoheptanedioate + 2-Oxoglutarate <=> N-Succinyl-2-L-amino-6-oxoheptanedioate + L-Glutamate (R04475, EC 2.6.1.17). Catalysed by acetylornithine/N-succinyldiaminopimelate aminotransferase: argD (4362423_00212).
trans-3-Chloro-2-propene-1-ol <=> trans-3-Chloroallyl aldehyde. trans-3-Chloro-2-propene-1-ol + NAD+ <=> trans-3-Chloroallyl aldehyde + NADH + H+ (R05233, EC 1.1.1.1). Catalysed by acetaldehyde dehydrogenase / alcohol dehydrogenase: adhE_2.
cis-3-Chloro-2-propene-1-ol <=> cis-3-Chloroallyl aldehyde. cis-3-Chloro-2-propene-1-ol + NAD+ <=> cis-3-Chloroallyl aldehyde + NADH + H+ (R05234, EC 1.1.1.1). Catalysed by acetaldehyde dehydrogenase / alcohol dehydrogenase: adhE_2.
1-Hydroxymethylnaphthalene <=> 1-Naphthaldehyde. 1-Hydroxymethylnaphthalene + NAD+ <=> 1-Naphthaldehyde + NADH + H+ (R06917, EC 1.1.1.1). Catalysed by acetaldehyde dehydrogenase / alcohol dehydrogenase: adhE_2.
(2-Naphthyl)methanol <=> 2-Naphthaldehyde. (2-Naphthyl)methanol + NAD+ <=> 2-Naphthaldehyde + NADH + H+ (R06927, EC 1.1.1.1). Catalysed by acetaldehyde dehydrogenase / alcohol dehydrogenase: adhE_2.
3-Hydroxy-5-oxohexanoate <=> 3-Hydroxy-5-oxohexanoyl-CoA. 3-Hydroxy-5-oxohexanoate + Acetyl-CoA <=> 3-Hydroxy-5-oxohexanoyl-CoA + Acetate (R07832, EC 2.8.3.8). Catalysed by acetate CoA/acetoacetate CoA-transferase alpha subunit: atoD (4362423_01902); acetate CoA/acetoacetate CoA-transferase beta subunit: atoA (4362423_01901).

Other genes on the map
fucU (4362423_01532): L-fucose mutarotase [K02431; EC 5.1.3.29]
torC (4362423_01956): cytochrome c-type protein TorC [K03532]
torD (4362423_01958): chaperone protein torD [K03533]
fdx (4362423_00193): ferredoxin, 2Fe-2S type, ISC system [K04755]
torY (4362423_00833): cytochrome c-type protein TorY [K07821]

Modules complete in this genome
Pentose phosphate pathway (Pentose phosphate cycle) (M00004)
Pentose phosphate pathway, oxidative phase, glucose-6P => ribulose-5P (M00006)
Pentose phosphate pathway, non-oxidative phase, fructose-6P => ribose-5P (M00007)
Ascorbate degradation, ascorbate => D-xylulose-5P (M00550)
Phosphate acetyltransferase-acetate kinase pathway, acetyl-CoA => acetate (M00579)
CAM (Crassulacean acid metabolism), dark (M00168)

Related pathways
Glycolysis / Gluconeogenesis; Citrate cycle (TCA cycle); Pentose phosphate pathway; Fructose and mannose metabolism; Ascorbate and aldarate metabolism; Purine metabolism; Glycine, serine and threonine metabolism; Lysine biosynthesis; Lysine degradation; Tyrosine metabolism; Phenylalanine metabolism; Benzoate degradation; Inositol phosphate metabolism; Pyruvate metabolism; Chloroalkane and chloroalkene degradation; Naphthalene degradation; Aminobenzoate degradation; Glyoxylate and dicarboxylate metabolism; Methane metabolism; Carbon fixation by Calvin cycle; Other carbon fixation pathways; Vitamin B6 metabolism; Nicotinate and nicotinamide metabolism; Atrazine degradation; Nitrogen metabolism; Sulfur metabolism
